A KEGG organism pathway
Organism: Planococcus sp. 11815 (Prokaryotes > Bacteria > Bacilli > Planococcus)
Projected from a reference pathway through KEGG orthologs, so not all of it need apply to this organism.
Only part of this genome's gene assignments is listed here.

[Interactions and regulation (reference wiring, genes placed by orthology)]
D-Glucose/D-Glucoside is linked to ptsG (relation type not given).
ptsG is linked to D-Glucose 6-phosphate (relation type not given).

[Genes]
ptsG (M1Q06_03740): glucose PTS system EIICBA or EIICB component [K20118; EC 2.7.1.199]

The pathway described above: Phosphotransferase system (PTS) - Planococcus sp. 11815
KEGG pathway plao02060
Class: Environmental Information Processing > Membrane transport
